Pyruvate metabolism - Coxiella burnetii Dugway 5J108-111
KEGG pathway cbd00620
Organism: Coxiella burnetii Dugway 5J108-111 (Prokaryotes > Bacteria > other Gammaproteobacteria > Coxiella)
Derived from the reference map by orthology, which does not show that the pathway is active here.
Class: Metabolism > Carbohydrate metabolism

[Pyruvate oxidation, pyruvate => acetyl-CoA (module M00307, complete in this genome)]
Step 1: Pyruvate + Thiamin diphosphate => 2-(alpha-Hydroxyethyl)thiamine diphosphate. Pyruvate + Thiamin diphosphate <=> 2-(alpha-Hydroxyethyl)thiamine diphosphate + CO2 (R00014, EC 1.2.4.1). Catalysed by pyruvate dehydrogenase E1 component subunit beta: pdhAB (CBUD_0700); pyruvate dehydrogenase E1 component: aceE (CBUD_1614).
Step 2: 2-(alpha-Hydroxyethyl)thiamine diphosphate + Enzyme N6-(lipoyl)lysine <=> [Dihydrolipoyllysine-residue acetyltransferase] S-acetyldihydrolipoyllysine + Thiamin diphosphate (R03270, EC 1.2.4.1). Catalysed by pyruvate dehydrogenase E1 component subunit beta: pdhAB; pyruvate dehydrogenase E1 component: aceE.
Step 3: [Dihydrolipoyllysine-residue acetyltransferase] S-acetyldihydrolipoyllysine <=> Acetyl-CoA + Enzyme N6-(dihydrolipoyl)lysine. Acetyl-CoA + Enzyme N6-(dihydrolipoyl)lysine <=> CoA + [Dihydrolipoyllysine-residue acetyltransferase] S-acetyldihydrolipoyllysine (R02569, EC 2.3.1.12). Catalysed by pyruvate dehydrogenase E2 component (dihydrolipoyllysine-residue acetyltransferase): aceF (CBUD_1613).
  Alternative to steps 1-3: Pyruvate => Acetyl-CoA. Pyruvate + CoA + NAD+ <=> Acetyl-CoA + CO2 + NADH + H+ (R00209, EC 1.2.1.104). Catalysed by pyruvate dehydrogenase E1 component subunit beta: pdhAB; pyruvate dehydrogenase E1 component: aceE; dihydrolipoyl dehydrogenase: lpdA (CBUD_1612); pyruvate dehydrogenase E2 component (dihydrolipoyllysine-residue acetyltransferase): aceF.
Step 4: Enzyme N6-(dihydrolipoyl)lysine <=> Enzyme N6-(lipoyl)lysine. Enzyme N6-(dihydrolipoyl)lysine + NAD+ <=> Enzyme N6-(lipoyl)lysine + NADH + H+ (R07618, EC 1.8.1.4). Catalysed by dihydrolipoyl dehydrogenase: lpdA.

[Further reactions]
  Oxaloacetate <=> (S)-Malate. (S)-Malate + NAD+ <=> Oxaloacetate + NADH + H+ (R00342, EC 1.1.1.37). Catalysed by malate dehydrogenase: mdh (CBUD_1325).
  Phosphoenolpyruvate => Pyruvate. ATP + Pyruvate <=> ADP + Phosphoenolpyruvate (R00200, EC 2.7.1.40). Catalysed by pyruvate kinase: pyk (CBUD_0227).
  Acetyl phosphate => Acetate. Acetyl phosphate + H2O <=> Acetate + Orthophosphate (R00317, EC 3.6.1.7). Catalysed by acylphosphatase: CBUD_2095.
  Acetyl-CoA => Acetoacetyl-CoA. 2 Acetyl-CoA <=> CoA + Acetoacetyl-CoA (R00238, EC 2.3.1.9). Catalysed by acetyl-CoA C-acetyltransferase: CBUD_1073, CBUD_1488.
  (S)-Malate <=> Pyruvate. (S)-Malate + NAD+ <=> Pyruvate + CO2 + NADH + H+ (R00214, EC 1.1.1.38). Catalysed by malate dehydrogenase (oxaloacetate-decarboxylating): sfcA (CBUD_0888).
  Pyruvate => Acetate. Pyruvate + Ubiquinone + H2O <=> Acetate + Ubiquinol + CO2 (R03145, EC 1.2.5.1). Catalysed by pyruvate dehydrogenase (quinone): poxB (CBUD_0736).
  Acetyl-CoA => Malonyl-CoA. ATP + Acetyl-CoA + HCO3- <=> ADP + Orthophosphate + Malonyl-CoA (R00742, EC 6.4.1.2). Catalysed by acetyl-CoA carboxylase, biotin carboxylase subunit: accC (CBUD_0276); acetyl-CoA carboxylase carboxyl transferase subunit alpha: accA (CBUD_0474); acetyl-CoA carboxylase carboxyl transferase subunit beta: accD (CBUD_0957); acetyl-CoA carboxylase biotin carboxyl carrier protein: accB (CBUD_0277).
  Oxaloacetate <=> Phosphoenolpyruvate. ATP + Oxaloacetate <=> ADP + Phosphoenolpyruvate + CO2 (R00341, EC 4.1.1.49). Catalysed by phosphoenolpyruvate carboxykinase (ATP): pckA (CBUD_2191).
  Phosphoenolpyruvate => Pyruvate. Nucleoside triphosphate + Pyruvate <=> NDP + Phosphoenolpyruvate (R02320, EC 2.7.1.40). Catalysed by pyruvate kinase: pyk.
  (S)-Malate <=> Fumarate. (S)-Malate <=> Fumarate + H2O (R01082, EC 4.2.1.2). Catalysed by fumarate hydratase, class II: fumC (CBUD_1197).
  Ethanol <=> Acetaldehyde. Ethanol + NADP+ <=> Acetaldehyde + NADPH + H+ (R00746, EC 1.1.1.2). Catalysed by alcohol dehydrogenase (NADP+): CBUD_1937.
  (R)-S-Lactoylglutathione => (R)-Lactate. (R)-S-Lactoylglutathione + H2O <=> Glutathione + (R)-Lactate (R01736, EC 3.1.2.6). Catalysed by hydroxyacylglutathione hydrolase: CBUD_1765.

[Modules complete in this genome]
  Pyruvate oxidation, pyruvate => acetyl-CoA (M00307)
